Arginine and proline metabolism in Rothia dentocariosa ATCC 17931
Subsystem of 762948.4 (emmamglass/PATHGENN), a genome-scale metabolic model of Rothia dentocariosa ATCC 17931. It holds 20 reactions and 14 genes.
The model file names no subsystems; reactions are grouped by the subsystem or pathway that their identifiers have in BiGG, VMH, KEGG or MetaCyc, so a group may be only a fragment of its pathway.
The model names genes by KEGG entries, such as rdn:HMPREF0733_10350. These are probably homologs, not this organism's own genes.

- 2-Oxoglutarate + (2S,4R)-2-amino-4-hydroxypentanedioate <=> (2R)-2-hydroxy-4-oxopentanedioate + L-Glutamate in the cytosol. L-erythro-4-Hydroxyglutamate:2-oxoglutarate aminotransferase (EC 2.6.1.1, 2.6.1.23), encoded by rdn:HMPREF0733_10350.
- L-Glutamate5-semialdehyde + H2O + NAD <=> NADH + L-Glutamate + 2 H+ in the cytosol. L-Glutamate 5-semialdehyde:NAD+ oxidoreductase (EC 1.2.1.88, 1.5.1.12), encoded by rdn:HMPREF0733_11647.
- Acetyl-CoA + L-Glutamate => N-Acetyl-L-glutamate + CoA + H+ in the cytosol. Amino-Acid N-Acetyltransferase (EC 2.3.1.1), encoded by tsm:ASU32_21280.
- Creatinine + H2O + H+ <=> N-Methylhydantoin + NH3 in the cytosol. Creatinine iminohydrolase (EC 3.5.4.1, 3.5.4.21), encoded by sfa:Sfla_2548.
- N-Acetyl-L-citrulline + H2O <=> Citrulline + Acetate in the cytosol. N-acetyl-L-citrulline amidohydrolase (EC 3.5.1.16), encoded by rdn:HMPREF0733_10844.
- N-Acetylornithine + H2O <=> Ornithine + Acetate in the cytosol. 2-N-acetyl-L-ornithine amidohydrolase (EC 3.5.1.14, 3.5.1.16), encoded by rdn:HMPREF0733_10844.
- Ornithine => L-Proline + NH3 in the cytosol. L-Ornithine Ammonia-Lyase (Cyclizing; L-Proline-Forming) (EC 4.3.1.12), encoded by rdn:HMPREF0733_10802 or car:cauri_1343.
- L-Proline + NADP <=> 1-Pyrroline-5-carboxylate + NADPH + 2 H+ in the cytosol. 1-pyrroline-5-carboxylate reductase (EC 1.5.1.2), encoded by rdn:HMPREF0733_10438.
- NAD + L-Proline <=> NADH + 2 H+ + 1-Pyrroline-5-carboxylate in the cytosol. 1-pyrroline-5-carboxylate reductase (EC 1.5.1.2), encoded by rdn:HMPREF0733_10438.
- trans-4-Hydroxy-L-proline + NAD <=> 3-Hydroxy-L-1-pyrroline-5-carboxylate + NADH + 2 H+ in the cytosol. HPROa (EC 1.5.1.2), encoded by rdn:HMPREF0733_10438.
- NADP + trans-4-Hydroxy-L-proline <=> NADPH + 2 H+ + 3-Hydroxy-L-1-pyrroline-5-carboxylate in the cytosol. L-hydroxyproline dehydrogenase (NADP) (EC 1.5.1.2), encoded by rdn:HMPREF0733_10438.
- Putrescine + H2O + O2 => 4-Aminobutanal + NH3 + H2O2 in the cytosol. Putrescine:oxygen oxidoreductase (deaminating) (EC 1.4.3.10, 1.4.3.22), encoded by rdn:HMPREF0733_11940.
- H2O + NADP + 4-Aminobutanal <=> NADPH + 2 H+ + GABA in the cytosol. 4-Aminobutyraldehyde:NAD+ oxidoreductase (EC 1.2.1.3), encoded by rdn:HMPREF0733_11439.
- H2O + NAD + 4-Aminobutanal <=> NADH + 2 H+ + GABA in the cytosol. 1-pyrroline dehydrogenase (EC 1.2.1.-, 1.2.1.19, 1.2.1.3), encoded by rdn:HMPREF0733_11439.
- Acetyl-CoA + Putrescine => N-Acetylputrescine + CoA + H+ in the cytosol. Acetyl-Coa:Putrescine N-Acetyltransferase (EC 2.3.1.57), encoded by rpm:RSPPHO_03269.
- 4-Guanidinobutanamide + H2O => 4-Guanidinobutanoate + NH3 in the cytosol. 4-Guanidinobutanamide amidohydrolase (EC 3.5.1.4), encoded by lagg:B0E33_10030 or fbt:D770_25305.
- N4-Acetylaminobutanal + H2O + NAD <=> 4-Acetamidobutanoate + NADH + 2 H+ in the cytosol. N4-Acetylaminobutanal:NAD+ oxidoreductase (EC 1.2.1.3), encoded by rdn:HMPREF0733_11439.
- 4-Hydroxy-L-glutamate + NADH + 2 H+ <=> L-4-Hydroxyglutamatesemialdehyde + H2O + NAD in the cytosol. L-erythro-4-Hydroxyglutamate:NAD+ oxidoreductase (EC 1.5.1.12, 1.5.99.8), encoded by rdn:HMPREF0733_11647.
- gamma-L-Glutamylputrescine + H2O + O2 => gamma-glutamyl-gamma-butyraldehyde + NH3 + H2O2 in the cytosol. rxn05124 (EC 1.4.3.-, 1.4.3.M3), encoded by bac:BamMC406_5161.
- H2O + L-Arginine => NH3 + Citrulline in the cytosol. L-Arginine iminohydrolase (EC 3.5.3.6), no gene assigned.

Genes: rdn:HMPREF0733_10350, sfa:Sfla_2548, rdn:HMPREF0733_10844, rdn:HMPREF0733_10438, rdn:HMPREF0733_11940, rdn:HMPREF0733_10802, car:cauri_1343, rpm:RSPPHO_03269, lagg:B0E33_10030, fbt:D770_25305, rdn:HMPREF0733_11439, rdn:HMPREF0733_11647, tsm:ASU32_21280, bac:BamMC406_5161